One subsystem of KBase model GCF_000212375.1, a genome-scale metabolic model of Porphyromonas asaccharolytica DSM 20707: 7 reactions and 1 gene.
The model file names no subsystems; reactions are grouped by the subsystem or pathway that their identifiers have in BiGG, VMH, KEGG or MetaCyc, so a group may be only a fragment of its pathway.

- L-Glutamate5-semialdehyde -> H2O + H+ + 1-Pyrroline-5-carboxylate in the cytosol. L-glutamate 5-semialdehyde dehydratase (spontaneous), no gene assigned.
- NADPH + 2 H+ + 1-Pyrroline-5-carboxylate -> NADP + L-Proline in the cytosol. L-Proline:NADP+ 5-oxidoreductase (EC 1.5.1.2), no gene assigned.
- H2O + Agmatine -> NH3 + N-Carbamoylputrescine in the cytosol. Agmatine iminohydrolase (EC 3.5.3.12), encoded by PORAS_RS00165.
- NADH + 2 H+ + GABA -> H2O + NAD + 4-Aminobutanal in the cytosol. 4-aminobutanal:NAD+ 1-oxidoreductase (EC 1.2.1.-, 1.2.1.19, 1.2.1.3), no gene assigned.
- H2O2 + 4-Aminobutanal + 1,3-Propanediamine -> H2O + O2 + Spermidine in the cytosol. Spermidine:(acceptor) oxidoreductase (EC 1.5.3.14, 1.5.99.6), no gene assigned.
- L-Glutamate + L-Glutamate5-semialdehyde -> 2-Oxoglutarate + Ornithine in the cytosol. L-Ornithine:2-oxo-acid aminotransferase (EC 2.6.1.13), no gene assigned.
- Ornithine + H+ -> CO2 + Putrescine in the cytosol. L-ornithine carboxy-lyase (putrescine-forming) (EC 4.1.1.17), no gene assigned.

Subsystem: Arginine and proline metabolism